Propanoate metabolism in Zea mays
Subsystem of Evidenced-Zma-Model_SEED_model (cropsinsilico/tissue-specific-FBA-models), a genome-scale metabolic model of Zea mays. It holds 4 reactions and 9 genes.
The model file names no subsystems; reactions are grouped by the subsystem or pathway that their identifiers have in BiGG, VMH, KEGG or MetaCyc, so a group may be only a fragment of its pathway.

reaction | equation | compartment | EC | gene rule | PMID
rxn01832_c0: aldose reductase (methylglyoxal) | NADPH + H+ + 2-Oxopropanal ⇌ Acetol + NADP | cytosol_0 | 1.1.1.- | GRMZM2G059314_T01.CDS or GRMZM2G059314_T04.CDS or GRMZM2G339994_T02.CDS or GRMZM2G059314_T02.CDS or GRMZM2G059314_T06.CDS or GRMZM2G339994_T01.CDS or GRMZM2G059314_T03.CDS or GRMZM2G059314_T07.CDS or GRMZM2G059314_T05.CDS | -
rxn26077_d0: R02528 | NADPH + H+ + 2-Oxopropanal ⇌ Acetol + NADP | plastid_0 | 1.1.1.- | GRMZM2G059314_T01.CDS or GRMZM2G059314_T04.CDS or GRMZM2G339994_T02.CDS or GRMZM2G059314_T02.CDS or GRMZM2G059314_T06.CDS or GRMZM2G339994_T01.CDS or GRMZM2G059314_T03.CDS or GRMZM2G059314_T07.CDS or GRMZM2G059314_T05.CDS | -
rxn35416_d0: 1-aminocyclopropane-1-carboxylate aminohydrolase isomerizing chloroplast d0 | 2-Oxobutyrate + Ammonia → 1-Aminocyclopropane-1-carboxylate + H2O | plastid_0 | 3.5.99.7, 4.1.99.4- | unknown gene | -
rxn26144_c0: RXN0-5213 | NADH + H+ + 2-Oxopropanal → NAD + Acetol | cytosol_0 | 1.1.1.- | unknown gene | -